Cyanoamino acid metabolism in Methylomonas koyamae
Subsystem of mko_add_from_modelseed (xinlia/BuildGEM), a genome-scale metabolic model of Methylomonas koyamae. It holds 7 reactions.
The model file names no subsystems; reactions are grouped by the subsystem or pathway that their identifiers have in BiGG, VMH, KEGG or MetaCyc, so a group may be only a fragment of its pathway.

reaction | equation | compartment | EC | gene rule | PMID
alpha-Aminopropiononitrile aminohydrolase | alpha-Aminopropiononitrile + 2 H2O + H+ → Alanine + NH3 | cytosol | 3.5.5.1 | - | -
gamma-Amino-gamma-cyanobutanoate aminohydrolase | 4-Amino-4-cyanobutanoic acid + 2 H2O → NH3 + L-Glutamate | cytosol | 3.5.5.1 | - | -
RXN-5341 | Linamarin + H2O → Acetone cyanhydrin + beta-D-Glucose | cytosol | 3.2.1.21 | - | -
RXN-9674 | Lotaustralin + H2O → (2R)-2-Hydroxy-2-methylbutanenitrile + beta-D-Glucose | cytosol | 3.2.1.21 | - | -
RXN-9588 | Dhurrin + H2O → (S)-4-Hydroxymandelonitrile + beta-D-Glucose | cytosol | 3.2.1.- | - | -
(R)-Prunasin beta-D-glucohydrolase | (R)-Prunasin + H2O → D-Glucose + Mandelonitrile | cytosol | 3.2.1.118 | - | -
amygdalin beta-glucosidase | D-Glucose + (R)-Prunasin → (R)-Amygdalin + H2O | cytosol | 3.2.1.117 | - | -